# Cardiolipin Biosynthesis CL(i-13:0/a-21:0/a-25:0/a-17:0) (SMP0056327, PW057245)

Organism: Homo sapiens
Category: Disease

## Steps
1. NADH + Dihydroxyacetone phosphate + Hydrogen Ion => NAD + Glycerol 3-phosphate; enzyme: Glycerol-3-phosphate dehydrogenase [NAD(+)], cytoplasmic (GPD1)
2. Isotridecanoyl-CoA + Glycerol 3-phosphate => Coenzyme A + LPA(i-13:0/0:0); enzyme: Glycerol-3-phosphate acyltransferase 1, mitochondrial (GPAM)
3. LPA(i-13:0/0:0) + Anteisoheneicosanoyl-CoA => Coenzyme A + PA(i-13:0/a-21:0); enzyme: 1-acyl-sn-glycerol-3-phosphate acyltransferase epsilon (AGPAT5)
4. Cytidine triphosphate + PA(i-13:0/a-21:0) => Pyrophosphate + CDP-DG(i-13:0/a-21:0); enzyme: Phosphatidate cytidylyltransferase 2 (CDS2); EC 2.7.7.41
5. CDP-DG(i-13:0/a-21:0) + Glycerol 3-phosphate => Cytidine monophosphate + PGP(i-13:0/a-21:0); enzyme: CDP-diacylglycerol--glycerol-3-phosphate 3-phosphatidyltransferase, mitochondrial (PGS1); EC 2.7.8.5
6. PGP(i-13:0/a-21:0) + Water => PG(i-13:0/a-21:0) + Phosphate; enzyme: Phosphatidylglycerophosphatase and protein-tyrosine phosphatase 1 (PTPMT1)
7. PG(i-13:0/a-21:0) + CDP-DG(a-25:0/a-17:0) => Cytidine monophosphate + CL(i-13:0/a-21:0/a-25:0/a-17:0); enzyme: Cardiolipin synthase (CRLS1)

## Linked pathways
Glycolysis via Dihydroxyacetone phosphate

## Proteins
Phosphatidate cytidylyltransferase 2 (CDS2, O95674); Cardiolipin synthase (CRLS1, Q9UJA2); CDP-diacylglycerol--glycerol-3-phosphate 3-phosphatidyltransferase, mitochondrial (PGS1, Q32NB8); Glycerol-3-phosphate acyltransferase 1, mitochondrial (GPAM, Q9HCL2); Glycerol-3-phosphate dehydrogenase [NAD(+)], cytoplasmic (GPD1, P21695); Phosphatidylglycerophosphatase and protein-tyrosine phosphatase 1 (PTPMT1, Q8WUK0); 1-acyl-sn-glycerol-3-phosphate acyltransferase epsilon (AGPAT5, Q9NUQ2)

## Metabolites
Anteisoheneicosanoyl-CoA; CDP-DG(a-25:0/a-17:0); CDP-DG(i-13:0/a-21:0); CL(i-13:0/a-21:0/a-25:0/a-17:0); Coenzyme A; Cytidine monophosphate; Cytidine triphosphate; Dihydroxyacetone phosphate; Glycerol 3-phosphate; Hydrogen Ion; Isotridecanoyl-CoA; LPA(i-13:0/0:0); NAD; NADH; PA(i-13:0/a-21:0); PG(i-13:0/a-21:0); PGP(i-13:0/a-21:0); Phosphate; Pyrophosphate; Water

## Description
Cardiolipin (CL) is an important component of the inner mitochondrial membrane where it constitutes about 20% of the total lipid composition. It is essential for the optimal function of numerous enzymes that are involved in mitochondrial energy metabolism. (Wikipedia) Cardiolipin biosynthesis occurs mainly in the mitochondria, but there also exists an alternative synthesis route for CDP-diacylglycerol that takes place in the endoplasmic reticulum. This second route may supplement this pathway. All membrane-localized enzymes are coloured dark green in the image. First, dihydroxyacetone phosphate (or glycerone phosphate) from glycolysis is used by the cytosolic enzyme glycerol-3-phosphate dehydrogenase [NAD(+)] to synthesize sn-glycerol 3-phosphate. Second, the mitochondrial outer membrane enzyme glycerol-3-phosphate acyltransferase esterifies an acyl-group to the sn-1 position of sn-glycerol 3-phosphate to form 1-acyl-sn-glycerol 3-phosphate (lysophosphatidic acid or LPA). Third, the enzyme 1-acyl-sn-glycerol-3-phosphate acyltransferase converts LPA into phosphatidic acid (PA or 1,2-diacyl-sn-glycerol 3-phosphate) by esterifying an acyl-group to the sn-2 position of the glycerol backbone. PA is then transferred to the inner mitochondrial membrane to continue cardiolipin synthesis. Fourth, magnesium-dependent phosphatidate cytidylyltransferase catalyzes the conversion of PA into CDP-diacylglycerol. Fifth, CDP-diacylglycerol--glycerol-3-phosphate 3-phosphatidyltransferase synthesizes phosphatidylglycerophosphate (PGP). Sixth, phosphatidylglycerophosphatase and protein-tyrosine phosphatase dephosphorylates PGP to form phosphatidylglycerol (PG). Last, cardiolipin synthase catalyzes the synthesis of cardiolipin by transferring a phosphatidyl group from a second CDP-diacylglycerol to PG. It requires a divalent metal cation cofactor. Newly synthesized cardiolipins undergo remodeling, a process carried out by the enzyme tafazzin. A mutated tafazzin gene disrupts this post-synthetic remodeling and causes Barth syndrome (BTHS), an X-linked human disease (PMID: 16973164). BTHS patients seem to lack acyl specificity and consequently, many potential cardiolipin species can exist (PMID: 16226238).

## References
PMID 16678169, PMID 21173190, PMID 22409430, PMID 18238778, PMID 16460752, PMID 24549054, PMID 7772607, PMID 14702039, PMID 17974005